SRR22360833_bin.12 (ParkinsonLab/Chicken_microbiome): L-aspartate degradation III (anaerobic)
Organism: an organism or community that the file does not name
4 reactions and 2 genes.

reaction | equation | compartment | EC | gene rule | PMID
L-Glutamate:ammonia ligase (ADP-forming) | ATP + NH3 + L-Glutamate -> H+ + ADP + Phosphate + L-Glutamine | cytosol | 6.3.1.2 | k141_164817_5157_3877 | -
L-Aspartate ammonia-lyase | L-Aspartate -> NH3 + Fumarate | cytosol | 4.3.1.1 | k141_138303_9020_10387 | -
glutamine synthetase, putative | ATP + NH3 + Undecaprenyl-diphospho-N-acetylmuramoyl-(N-acetylglucosamine)-L-alanyl-D-glutamyl-L-lysyl-D-alanyl-D-alanine -> H+ + ADP + Phosphate + Undecaprenyl-diphospho-N-acetylmuramoyl-(N-acetylglucosamine)-L-alanyl-D-glutaminyl-L-lysyl-D-alanyl-D-alanine | cytosol | 6.3.1.2 | k141_164817_5157_3877 | -
glutamine synthetase, putative | ATP + NH3 + Undecaprenyl-diphospho-N-acetylmuramoyl--N-acetylglucosamine-L-ala-D-glu-meso-2-6-diaminopimeloyl-D-ala-D-ala -> H+ + ADP + Phosphate + Undecaprenyl-diphospho-N-acetylmuramoyl-(N-acetylglucosamine)-L-alanyl-D-glutaminyl-meso-2,6-diaminopimeloyl-D-alanyl-D-alanine | cytosol | 6.3.1.2 | k141_164817_5157_3877 | -